One subsystem of SRR9205748.asm1 (Gibbons-Lab/2021_microbiome_course_data), a genome-scale metabolic model of an organism or community that the file does not name: 53 reactions and 24 genes.
The model file names no subsystems; reactions are grouped by the subsystem or pathway that their identifiers have in BiGG, VMH, KEGG or MetaCyc, so a group may be only a fragment of its pathway.

reaction | equation | compartment | EC | gene rule | PMID
2-Acetolactate methylmutase | (S)-2-Acetolactate -> 2-Oxo-3-hydroxyisovalerate | cytosol | - | k141_39_140 | -
(R)-2,3-Dihydroxy-3-methylbutanoate:NADP+ oxidoreductase | (R)-2,3-Dihydroxy-3-methylbutanoate + NADP+ <-> 2-Oxo-3-hydroxyisovalerate + H+ + NADPH | cytosol | - | k141_39_140 | -
2 methylbutanal dehydrogenase acid forming | 2 methylbutyraldehyde + H2O + NAD+ <-> 2 methyl butanoic acid + 2 H+ + NADH | cytosol | - | - | -
2 methylbutanoic acid transport H symport | 2 methyl butanoic acid [cytosol] + H+ [cytosol] <-> 2 methyl butanoic acid [extracellular space] + H+ [extracellular space] | several | - | - | -
Acetolactate synthase | (S)-2-Acetolactate + Thiamine diphosphate <-> Hydroxy ethyl Thiamin diphosphate + Pyruvate | cytosol | 2.2.1.6 | k141_39_143 | -
O3-Acetyl-L-serine acetate-lyase (adding hydrogen sulfide) | O-Acetyl-L-serine + Reduced thioredoxin + Thiosulfate -> Acetate + L-Cysteine + Sulfite + Oxidized thioredoxin + H+ | cytosol | - | k141_2_33 | -
Aspartate transaminase | 2-Oxoglutarate + L-Cysteine -> L-Glutamate + Mercaptopyruvate | cytosol | - | k141_76_6 | -
Aminopeptidase | Ala L glu L + H2O <-> L-Alanine + L-Glutamate | cytosol | - | k141_39_74 | -
L-alanine dehydrogenase | L-Alanine + H2O + NAD+ -> H+ + NADH + Ammonium + Pyruvate | cytosol | 1.4.1.1 | k141_21_20 | -
Aminopeptidase | Ala-Gln + H2O <-> L-Alanine + L-Glutamine | cytosol | - | k141_39_74 | -
Aminopeptidase | Ala L asp L + H2O <-> L-Alanine + L-Aspartate | cytosol | - | k141_39_74 | -
Aminopeptidase | H2O + H+ + Met L ala L C8H16N2O3S <-> L-Alanine + L-Methionine | cytosol | - | k141_39_74 | -
Aminopeptidase | Ala-L-Thr-L + H2O <-> L-Alanine + L-Threonine | cytosol | - | k141_39_74 | -
Aminopeptidase | L-alanylglycine + H2O <-> L-Alanine + Glycine | cytosol | - | k141_39_74 | -
Aminopeptidase | Ala-Leu + H2O <-> L-Alanine + L-Leucine | cytosol | - | k141_39_74 | -
Aminopeptidase | Ala-His + H2O <-> L-Alanine + L-Histidine | cytosol | - | k141_39_74 | -
Gly-Leu aminopeptidase | Gly-Leu + H2O <-> Glycine + L-Leucine + H+ | cytosol | - | k141_39_74 | -
Aminopeptidase | Gly asn L + H2O <-> L-Asparagine + Glycine | cytosol | - | k141_39_74 | -
Aminopeptidase | Gly asp L + H2O <-> L-Aspartate + Glycine | cytosol | - | k141_39_74 | -
Argininosuccinate synthase, reversible | L-Aspartate + ATP + L-Citrulline -> AMP + N(omega)-(L-Arginino)succinate + Diphosphate + H+ | cytosol | - | k141_64_412 | -
L-Aspartate 2-oxoglutarate aminotransferase | L-Arogenate + Oxaloacetate <-> L-Aspartate + Prephenate + H+ | cytosol | - | k141_57_103 | -
Aminopeptidase | Gly-Gln + H2O <-> L-Glutamine + Glycine | cytosol | - | k141_39_74 | -
Carbamoyl-phosphate synthase (glutamine-hydrolysing) | 2 ATP + L-Glutamine + H2O + Bicarbonate -> 2 ADP + Carbamoyl phosphate + L-Glutamate + 2 H+ + Phosphate | cytosol | - | k141_57_113 and k141_57_114 | -
Aminopeptidase | Gly glu L + H2O <-> L-Glutamate + Glycine | cytosol | - | k141_39_74 | -
Aminopeptidase | Gly-Met + H2O <-> Glycine + L-Methionine | cytosol | - | k141_39_74 | -
Gly-Cys aminopeptidase | Gly-Cys + H2O <-> L-Cysteine + Glycine + H+ | cytosol | - | k141_39_74 | -
Gly-Phe aminopeptidase | Gly-Phe + H2O <-> Glycine + L-Phenylalanine + H+ | cytosol | - | k141_39_74 | -
Gly-Try aminopeptidase | Gly-Tyr + H2O <-> Glycine + L-Tyrosine + H+ | cytosol | - | k141_39_74 | -
Aminopeptidase | Gly pro L C7H12N2O3 + H2O -> Glycine + H+ + L-Proline | cytosol | - | k141_39_74 | -
Aminopeptidase | H2O + Lysine-glutamine-glycine tripeptide -> L-Glutamate + Glycine + L-Lysine | cytosol | - | k141_39_74 | -
Aminopeptidase | Glycine-glycine-glutamine tripeptide + H2O -> L-Glutamine + 2 Glycine | cytosol | - | k141_39_74 | -
Aminopeptidase | H2O + Serine-glutamine-glycine tripeptide -> L-Glutamate + Glycine + L-Serine | cytosol | - | k141_39_74 | -
Aspartate-semialdehyde dehydrogenase | 4-Phospho-L-aspartate + NADPH + H+ <-> L-Aspartate 4-semialdehyde + NADP+ + Phosphate | cytosol | - | k141_64_285 | -
Carboxyspermidine dehydrogenase | L-Aspartate 4-semialdehyde + H+ + NADPH + Putrescine -> Carboxyspermidine + H2O + NADP+ | cytosol | 1.5.1.43 | k141_71_74 | -
Carboxynorspermidine decarboxylase | Carboxyspermidine + H+ -> CO2 + Spermidine | cytosol | 4.1.1.96 | k141_57_272 | -
Chorismate synthase | 5-O-(1-Carboxyvinyl)-3-phosphoshikimate -> Chorismate + Phosphate | cytosol | - | k141_39_150 | -
Cystathionine gamma-lyase | O-Acetyl-L-serine + L-Homocysteine -> Acetate + L-Cystathionine + H+ | cytosol | - | k141_52_28 | -
3-deoxy-D-arabino-heptulosonate 7-phosphate synthetase | D-Erythrose 4-phosphate + H2O + Phosphoenolpyruvate -> 2-Dehydro-3-deoxy-D-arabino-heptonate 7-phosphate + Phosphate | cytosol | - | k141_44_99 | -
Homocitrate synthase | Acetyl-CoA + 2-Oxoglutarate + H2O + 2 H+ -> CoA + 2 Hydroxybutane 1 2 4 tricarboxylate C7H7O7 | cytosol | - | k141_59_2 or k141_59_5 | -
3-isopropylmalate dehydrogenase | 3-Carboxy-2-hydroxy-4-methylpentanoate + NAD+ -> (2S)-2-isopropyl-3-oxosuccinate + H+ + NADH | cytosol | - | k141_59_6 | -
(2S)-2-isopropyl-3-oxosuccinate decarboxylation (spontaneous) | (2S)-2-isopropyl-3-oxosuccinate + H+ -> 4-Methyl-2-oxopentanoate + CO2 | cytosol | - | - | -
LL-diaminopimelate aminotransferase | LL-2,6-Diaminoheptanedioate + 2-Oxoglutarate -> L-Glutamate + H2O + H+ + 2,3,4,5-Tetrahydrodipicolinate | cytosol | 2.6.1.83 | k141_57_103 | -
L-Histidinol NAD oxidoreductase | L-Histidinol + NAD+ -> H+ + L-Histidinal + NADH | cytosol | - | k141_33_29 | -
L-Histidinal NAD oxidoreductase | H2O + L-Histidinal + NAD+ -> 2 H+ + L-Histidine + NADH | cytosol | - | k141_33_29 | -
Phosphoribosyl-ATP pyrophosphatase | H2O + 1-(5-Phosphoribosyl)-ATP -> Diphosphate + 1-(5-Phosphoribosyl)-AMP + H+ | cytosol | - | k141_65_22 | -
2 oxobutanoyl coa phosphotransacetylation | 2-Methylbutanoyl-CoA + Phosphate -> 2 methylbutanoyl p + CoA | cytosol | - | k141_64_312 | -
2 methylbutanoyl p acyl kinase | 2 methylbutanoyl p + ADP -> 2 methyl butanoic acid + ATP | cytosol | - | k141_64_313 | -
Isovaleryl coa phosphotransacetylation | Isovaleryl-CoA + Phosphate -> CoA + Isovaleryl phosphate | cytosol | - | k141_64_312 | -
Isovaleryl p acyl kinase | ADP + Isovaleryl phosphate -> 3 methylbutanoic acid + ATP | cytosol | - | k141_64_313 | -
Isobutyryl phosphotransacetylase | Isobutyryl-CoA + Phosphate -> CoA + Isobutyryl phosphate | cytosol | - | k141_64_312 | -
Isobutyryl p acyl kinase | ADP + Isobutyryl phosphate -> 2 methylpropanoic acid + ATP | cytosol | - | k141_64_313 | -
2 methylpropanoic acid transport H symport | 2 methylpropanoic acid [cytosol] + H+ [cytosol] <-> 2 methylpropanoic acid [extracellular space] + H+ [extracellular space] | several | - | - | -
Shikimate kinase | ATP + Shikimate -> ADP + Shikimate 5-phosphate + H+ | cytosol | - | k141_64_53 | -

Subsystem: Amino Acid Metabolism